Metabolic pathways - Acinetobacter sp. P1332 (part 2 of 4)
KEGG pathway acpz01100
Organism: Acinetobacter sp. P1332 (Prokaryotes > Bacteria > other Gammaproteobacteria > Acinetobacter)
The steps and any description are KEGG's general ones. This genome's genes are matched to them by orthology.
Only part of this genome's gene assignments is listed here.

[Methylcitrate cycle (module M00982, complete in this genome)]
(6) Succinate <=> Fumarate. Quinone + Succinate <=> Hydroquinone + Fumarate (R02164, EC 1.3.5.1). Catalysed by succinate dehydrogenase cytochrome b subunit: sdhC (ACFN7Z_04210); succinate dehydrogenase membrane anchor subunit: sdhD (ACFN7Z_04215).
(7) Fumarate <=> (S)-Malate. (S)-Malate <=> Fumarate + H2O (R01082, EC 4.2.1.2). Catalysed by fumarate hydratase, class II: fumC (ACFN7Z_09070).
(8) (S)-Malate <=> Oxaloacetate. Reaction R00342 or R00361.

[Pimeloyl-ACP biosynthesis, BioC-BioH pathway, malonyl-ACP => pimeloyl-ACP (module M00572, complete in this genome)]
(1) Malonyl-[acyl-carrier protein] <=> Malonyl-[acp] methyl ester. S-Adenosyl-L-methionine + Malonyl-[acyl-carrier protein] <=> S-Adenosyl-L-homocysteine + Malonyl-[acp] methyl ester (R09543, EC 2.1.1.197). Catalysed by malonyl-CoA O-methyltransferase: bioC (ACFN7Z_03535).
(2) Malonyl-[acp] methyl ester <=> 3-Ketoglutaryl-[acp] methyl ester. Malonyl-[acp] methyl ester + Malonyl-[acyl-carrier protein] <=> 3-Ketoglutaryl-[acp] methyl ester + CO2 + Acyl-carrier protein (R10115, EC 2.3.1.41). Catalysed by 3-oxoacyl-[acyl-carrier-protein] synthase I: ACFN7Z_14055.
(3) 3-Ketoglutaryl-[acp] methyl ester <=> 3-Hydroxyglutaryl-[acp] methyl ester. Reaction R10116.
(4) 3-Hydroxyglutaryl-[acp] methyl ester <=> Enoylglutaryl-[acp] methyl ester. Reaction R10117.
(5) Enoylglutaryl-[acp] methyl ester <=> Glutaryl-[acp] methyl ester. Enoylglutaryl-[acp] methyl ester + NADPH + H+ <=> Glutaryl-[acp] methyl ester + NADP+ (R10118, EC 1.3.1.10). Catalysed by enoyl-[acyl-carrier protein] reductase I: ACFN7Z_02480.
(6) Glutaryl-[acp] methyl ester <=> 3-Ketopimeloyl-[acp] methyl ester. Glutaryl-[acp] methyl ester + Malonyl-[acyl-carrier protein] <=> 3-Ketopimeloyl-[acp] methyl ester + CO2 + Acyl-carrier protein (R10119, EC 2.3.1.41). Catalysed by 3-oxoacyl-[acyl-carrier-protein] synthase I: ACFN7Z_14055.
(7) 3-Ketopimeloyl-[acp] methyl ester <=> 3-Hydroxypimeloyl-[acp] methyl ester. Reaction R10120.
(8) 3-Hydroxypimeloyl-[acp] methyl ester <=> Enoylpimeloyl-[acp] methyl ester. Reaction R10121.
(9) Enoylpimeloyl-[acp] methyl ester <=> Pimeloyl-[acyl-carrier protein] methyl ester. Enoylpimeloyl-[acp] methyl ester + NADPH + H+ <=> Pimeloyl-[acyl-carrier protein] methyl ester + NADP+ (R10122, EC 1.3.1.10). Catalysed by enoyl-[acyl-carrier protein] reductase I: ACFN7Z_02480.
(10) Pimeloyl-[acyl-carrier protein] methyl ester <=> Pimeloyl-[acyl-carrier protein]. Reaction R09725.

[Citrate cycle, first carbon oxidation, oxaloacetate => 2-oxoglutarate (module M00010, complete in this genome)]
(1) Oxaloacetate + Acetyl-CoA <=> Citrate. Citrate + CoA <=> Acetyl-CoA + H2O + Oxaloacetate (R00351, EC 2.3.3.1, 2.3.3.5). Catalysed by citrate synthase: gltA (ACFN7Z_04205); 2-methylcitrate synthase: prpC.
(2) Citrate <=> Isocitrate. Reaction R01325 then R01900 or R01324.
(3) Isocitrate <=> 2-Oxoglutarate. Isocitrate + NADP+ <=> Oxalosuccinate + NADPH + H+ (R01899, EC 1.1.1.42). Catalysed by isocitrate dehydrogenase: icd (ACFN7Z_07140). Then: Oxalosuccinate <=> 2-Oxoglutarate + CO2 (R00268, EC 1.1.1.42). Catalysed by isocitrate dehydrogenase: icd. Alternatively: Isocitrate + NADP+ <=> 2-Oxoglutarate + CO2 + NADPH + H+ (R00267, EC 1.1.1.42). Catalysed by isocitrate dehydrogenase: icd.

[Citrate cycle, second carbon oxidation, 2-oxoglutarate => oxaloacetate (module M00011, complete in this genome)]
(1) 2-Oxoglutarate + Enzyme N6-(lipoyl)lysine => [Dihydrolipoyllysine-residue succinyltransferase] S-succinyldihydrolipoyllysine. Reaction R00621 then R03316 or R01700.
(2) [Dihydrolipoyllysine-residue succinyltransferase] S-succinyldihydrolipoyllysine => Succinyl-CoA + Enzyme N6-(dihydrolipoyl)lysine. Succinyl-CoA + Enzyme N6-(dihydrolipoyl)lysine <=> CoA + [Dihydrolipoyllysine-residue succinyltransferase] S-succinyldihydrolipoyllysine (R02570, EC 2.3.1.61). Catalysed by 2-oxoglutarate dehydrogenase E2 component (dihydrolipoamide succinyltransferase): odhB (ACFN7Z_04235).
(3) Enzyme N6-(dihydrolipoyl)lysine <=> Enzyme N6-(lipoyl)lysine. Enzyme N6-(dihydrolipoyl)lysine + NAD+ <=> Enzyme N6-(lipoyl)lysine + NADH + H+ (R07618, EC 1.8.1.4). Catalysed by dihydrolipoyl dehydrogenase: lpdA (ACFN7Z_08600).
(4) Succinyl-CoA <=> Succinate. ATP + Succinate + CoA <=> ADP + Orthophosphate + Succinyl-CoA (R00405, EC 6.2.1.5). Catalysed by succinyl-CoA synthetase alpha subunit: sucD (ACFN7Z_04250); succinyl-CoA synthetase beta subunit: sucC (ACFN7Z_04245).
(5) Succinate <=> Fumarate. Reaction R02164 (sdhC, sdhD), as in step 6 of module M00982.
(6) Fumarate <=> (S)-Malate. Reaction R01082 (fumC), as in step 7 of module M00982.
(7) (S)-Malate <=> Oxaloacetate. Reaction R00342 or R00361.

[Gluconeogenesis, oxaloacetate => fructose-6P (module M00003, complete in this genome)]
(1) Oxaloacetate <=> Phosphoenolpyruvate. Reaction R00431 or R00726 or R00341.
(2) Phosphoenolpyruvate <=> 2-Phospho-D-glycerate. 2-Phospho-D-glycerate <=> Phosphoenolpyruvate + H2O (R00658, EC 4.2.1.11). Catalysed by enolase 1/2/3: eno (ACFN7Z_06845).
(3) 2-Phospho-D-glycerate <=> 3-Phospho-D-glycerate (R01518, EC 5.4.2.12). Catalysed by 2,3-bisphosphoglycerate-independent phosphoglycerate mutase: gpmI (ACFN7Z_16330).
(4) 3-Phospho-D-glycerate <=> 3-Phospho-D-glyceroyl phosphate. Reaction R01512.
(5) 3-Phospho-D-glyceroyl phosphate <=> D-Glyceraldehyde 3-phosphate. Reaction R01061 or R01063.
(6) D-Glyceraldehyde 3-phosphate <=> Glycerone phosphate (R01015, EC 5.3.1.1). Catalysed by triosephosphate isomerase (TIM): tpiA (ACFN7Z_15845).
(7) Glycerone phosphate + D-Glyceraldehyde 3-phosphate <=> D-Fructose 1,6-bisphosphate. D-Fructose 1,6-bisphosphate <=> Glycerone phosphate + D-Glyceraldehyde 3-phosphate (R01068, EC 4.1.2.13). Catalysed by fructose-bisphosphate aldolase, class II: fba (ACFN7Z_07795).
(8) D-Fructose 1,6-bisphosphate <=> D-Fructose 6-phosphate. Reaction R00762.

[Pentose phosphate pathway, non-oxidative phase, fructose-6P => ribose-5P (module M00007, complete in this genome)]
(1) D-Fructose 6-phosphate + D-Glyceraldehyde 3-phosphate <=> D-Erythrose 4-phosphate + D-Xylulose 5-phosphate (R01067, EC 2.2.1.1). Catalysed by transketolase: tkt (ACFN7Z_07260).
(2) D-Erythrose 4-phosphate + D-Fructose 6-phosphate <=> Sedoheptulose 7-phosphate + D-Glyceraldehyde 3-phosphate. Sedoheptulose 7-phosphate + D-Glyceraldehyde 3-phosphate <=> D-Erythrose 4-phosphate + D-Fructose 6-phosphate (R08575, EC 2.2.1.2). Catalysed by transaldolase: tal (ACFN7Z_07670).
(3) Sedoheptulose 7-phosphate + D-Glyceraldehyde 3-phosphate <=> D-Ribose 5-phosphate + D-Xylulose 5-phosphate (R01641, EC 2.2.1.1). Catalysed by transketolase: tkt.
(4) D-Xylulose 5-phosphate <=> D-Ribulose 5-phosphate. Reaction R01529.
(5) D-Ribulose 5-phosphate <=> D-Ribose 5-phosphate. D-Ribose 5-phosphate <=> D-Ribulose 5-phosphate (R01056, EC 5.3.1.6). Catalysed by ribose 5-phosphate isomerase A: rpiA (ACFN7Z_06985).

[Leucine biosynthesis, 2-oxoisovalerate => 2-oxoisocaproate (module M00432, complete in this genome)]
(1) 3-Methyl-2-oxobutanoic acid + Acetyl-CoA <=> alpha-Isopropylmalate. alpha-Isopropylmalate + CoA <=> Acetyl-CoA + 3-Methyl-2-oxobutanoic acid + H2O (R01213, EC 2.3.3.13). Catalysed by 2-isopropylmalate synthase: leuA (ACFN7Z_15015).
(2) alpha-Isopropylmalate => (2R,3S)-3-Isopropylmalate. alpha-Isopropylmalate <=> 2-Isopropylmaleate + H2O (R03968, EC 4.2.1.33). Catalysed by 3-isopropylmalate/(R)-2-methylmalate dehydratase large subunit: leuC (ACFN7Z_15330); 3-isopropylmalate/(R)-2-methylmalate dehydratase small subunit: leuD (ACFN7Z_15325). Then: (2R,3S)-3-Isopropylmalate <=> 2-Isopropylmaleate + H2O (R04001, EC 4.2.1.33). Catalysed by 3-isopropylmalate/(R)-2-methylmalate dehydratase large subunit: leuC; 3-isopropylmalate/(R)-2-methylmalate dehydratase small subunit: leuD.
(3) (2R,3S)-3-Isopropylmalate <=> 4-Methyl-2-oxopentanoate. (2R,3S)-3-Isopropylmalate + NAD+ <=> (2S)-2-Isopropyl-3-oxosuccinate + NADH + H+ (R04426, EC 1.1.1.85). Catalysed by 3-isopropylmalate dehydrogenase: leuB (ACFN7Z_15315). Then: 4-Methyl-2-oxopentanoate + CO2 <=> (2S)-2-Isopropyl-3-oxosuccinate (R01652). Non-enzymatic.

[Arginine succinyltransferase pathway, arginine => glutamate (module M00879, complete in this genome)]
(1) L-Arginine <=> N2-Succinyl-L-arginine. Succinyl-CoA + L-Arginine <=> CoA + N2-Succinyl-L-arginine (R00832, EC 2.3.1.109). Catalysed by arginine N-succinyltransferase: astA (ACFN7Z_12820).
(2) N2-Succinyl-L-arginine <=> N2-Succinyl-L-ornithine. N2-Succinyl-L-arginine + 2 H2O <=> N2-Succinyl-L-ornithine + CO2 + 2 Ammonia (R04189, EC 3.5.3.23). Catalysed by succinylarginine dihydrolase: astB (ACFN7Z_12810).
(3) N2-Succinyl-L-ornithine <=> N-Succinyl-L-glutamate 5-semialdehyde. Reaction R04217.
(4) N-Succinyl-L-glutamate 5-semialdehyde <=> N-Succinyl-L-glutamate. N-Succinyl-L-glutamate 5-semialdehyde + NAD+ + H2O <=> N-Succinyl-L-glutamate + NADH + H+ (R05049, EC 1.2.1.71). Catalysed by succinylglutamic semialdehyde dehydrogenase: astD (ACFN7Z_12815).
(5) N-Succinyl-L-glutamate <=> L-Glutamate. N-Succinyl-L-glutamate + H2O <=> L-Glutamate + Succinate (R00411, EC 3.5.1.96). Catalysed by succinylglutamate desuccinylase: astE (ACFN7Z_12805).

[Lipoic acid biosynthesis, plants and bacteria, octanoyl-ACP => dihydrolipoyl-E2/H (module M00881, complete in this genome)]
(1) Octanoyl-[acp] <=> [Lipoyl-carrier protein E2]-N6-octanoyl-L-lysine. Octanoyl-[acp] + Lipoyl-carrier protein E2 <=> [Lipoyl-carrier protein E2]-N6-octanoyl-L-lysine + Acyl-carrier protein (R12427, EC 2.3.1.181). Catalysed by lipoyl(octanoyl) transferase: lipB (ACFN7Z_03980).
(2) [Lipoyl-carrier protein E2]-N6-octanoyl-L-lysine <=> Enzyme N6-(dihydrolipoyl)lysine. [Lipoyl-carrier protein E2]-N6-octanoyl-L-lysine + [Fe-S] cluster scaffold protein carrying a [4Fe-4S]2+ cluster + 2 S-Adenosyl-L-methionine + 2 Reduced [2Fe-2S] ferredoxin + 8 H+ <=> Enzyme N6-(dihydrolipoyl)lysine + [Fe-S] cluster scaffold protein + 2 Hydrogen sulfide + 4 Fe2+ + 2 L-Methionine + 2 5'-Deoxyadenosine + 2 Oxidized [2Fe-2S] ferredoxin (R12423, EC 2.8.1.8). Catalysed by lipoyl synthase: lipA (ACFN7Z_08620), lipA (ACFN7Z_10960).
(3) From the substrate of step 1: Octanoyl-[acp] <=> [Glycine cleavage system H]-N6-octanoyl-L-lysine. Octanoyl-[acp] + Glycine cleavage system H <=> [Glycine cleavage system H]-N6-octanoyl-L-lysine + Acyl-carrier protein (R12428, EC 2.3.1.181). Catalysed by lipoyl(octanoyl) transferase: lipB.
(4) [Glycine cleavage system H]-N6-octanoyl-L-lysine <=> Dihydrolipoylprotein. [Glycine cleavage system H]-N6-octanoyl-L-lysine + [Fe-S] cluster scaffold protein carrying a [4Fe-4S]2+ cluster + 2 S-Adenosyl-L-methionine + 2 Reduced [2Fe-2S] ferredoxin + 8 H+ <=> Dihydrolipoylprotein + [Fe-S] cluster scaffold protein + 2 Hydrogen sulfide + 4 Fe2+ + 2 L-Methionine + 2 5'-Deoxyadenosine + 2 Oxidized [2Fe-2S] ferredoxin (R12424, EC 2.8.1.8). Catalysed by lipoyl synthase: lipA.

[Pyrimidine deoxyribonucleotide biosynthesis, UDP => dTTP (module M00938, complete in this genome)]
(1) UDP <=> dUDP. Reaction R02018.
(2) dUDP <=> dUTP. ATP + dUDP <=> ADP + dUTP (R02331, EC 2.7.4.6). Catalysed by nucleoside-diphosphate kinase: ndk (ACFN7Z_02585).
(3) dUTP <=> dUMP. dUTP + H2O <=> dUMP + Diphosphate (R02100, EC 3.6.1.23). Catalysed by dUTP diphosphatase: dut (ACFN7Z_13950).
(4) dUMP <=> dTMP. Reaction R02101 or R06613.
(5) dTMP <=> dTDP. ATP + dTMP <=> ADP + dTDP (R02094, EC 2.7.4.9). Catalysed by dTMP kinase: tmk (ACFN7Z_10625).
(6) dTDP <=> dTTP. ATP + dTDP <=> ADP + dTTP (R02093, EC 2.7.4.6). Catalysed by nucleoside-diphosphate kinase: ndk.

[UDP-MurNAc biosynthesis, Fru-6P => UDP-MurNAc (module M00995, complete in this genome)]
(1) D-Fructose 6-phosphate <=> D-Glucosamine 6-phosphate. L-Glutamine + D-Fructose 6-phosphate <=> L-Glutamate + D-Glucosamine 6-phosphate (R00768, EC 2.6.1.16). Catalysed by glutamine---fructose-6-phosphate transaminase (isomerizing): glmS (ACFN7Z_17085).
(2) D-Glucosamine 6-phosphate <=> alpha-D-Glucosamine 1-phosphate. Reaction R02060.
(3) alpha-D-Glucosamine 1-phosphate <=> N-Acetyl-alpha-D-glucosamine 1-phosphate. Acetyl-CoA + alpha-D-Glucosamine 1-phosphate <=> CoA + N-Acetyl-alpha-D-glucosamine 1-phosphate (R05332, EC 2.3.1.157). Catalysed by bifunctional UDP-N-acetylglucosamine pyrophosphorylase / glucosamine-1-phosphate N-acetyltransferase: glmU (ACFN7Z_17080).
(4) N-Acetyl-alpha-D-glucosamine 1-phosphate <=> UDP-N-acetyl-alpha-D-glucosamine. UTP + N-Acetyl-alpha-D-glucosamine 1-phosphate <=> Diphosphate + UDP-N-acetyl-alpha-D-glucosamine (R00416, EC 2.7.7.23). Catalysed by bifunctional UDP-N-acetylglucosamine pyrophosphorylase / glucosamine-1-phosphate N-acetyltransferase: glmU.
(5) UDP-N-acetyl-alpha-D-glucosamine <=> UDP-N-acetyl-3-(1-carboxyvinyl)-D-glucosamine. Phosphoenolpyruvate + UDP-N-acetyl-alpha-D-glucosamine <=> UDP-N-acetyl-3-(1-carboxyvinyl)-D-glucosamine + Orthophosphate (R00660, EC 2.5.1.7). Catalysed by UDP-N-acetylglucosamine 1-carboxyvinyltransferase: murA (ACFN7Z_14265).
(6) UDP-N-acetyl-3-(1-carboxyvinyl)-D-glucosamine <=> UDP-N-acetylmuramate. Reaction R03191 or R03192.

[Tryptophan biosynthesis, chorismate => tryptophan (module M00023, complete in this genome)]
(1) Chorismate <=> Anthranilate. Chorismate + Ammonia <=> Anthranilate + Pyruvate + H2O (R00985, EC 4.1.3.27). Catalysed by anthranilate synthase component I: trpE (ACFN7Z_16140). Alternatively: Chorismate + L-Glutamine <=> Anthranilate + Pyruvate + L-Glutamate (R00986, EC 4.1.3.27). Catalysed by anthranilate synthase component I: trpE.
(2) Anthranilate <=> N-(5-Phospho-D-ribosyl)anthranilate. Reaction R01073.
(3) N-(5-Phospho-D-ribosyl)anthranilate <=> 1-(2-Carboxyphenylamino)-1-deoxy-D-ribulose 5-phosphate. Reaction R03509.
(4) 1-(2-Carboxyphenylamino)-1-deoxy-D-ribulose 5-phosphate <=> Indoleglycerol phosphate. Reaction R03508.
(5) Indoleglycerol phosphate <=> L-Tryptophan. L-Serine + Indoleglycerol phosphate <=> L-Tryptophan + D-Glyceraldehyde 3-phosphate + H2O (R02722, EC 4.2.1.20). Catalysed by tryptophan synthase alpha chain: trpA (ACFN7Z_02905), trpA (ACFN7Z_13095).

[Phenylalanine biosynthesis, chorismate => phenylpyruvate => phenylalanine (module M00024, complete in this genome)]
(1) Chorismate <=> Prephenate (R01715, EC 5.4.99.5). Catalysed by chorismate mutase / prephenate dehydratase: pheA (ACFN7Z_05180).
(2) Prephenate <=> Phenylpyruvate. Prephenate <=> Phenylpyruvate + H2O + CO2 (R01373, EC 4.2.1.51). Catalysed by chorismate mutase / prephenate dehydratase: pheA.
(3) Phenylpyruvate <=> L-Phenylalanine. L-Phenylalanine + 2-Oxoglutarate <=> Phenylpyruvate + L-Glutamate (R00694, EC 2.6.1.9). Catalysed by histidinol-phosphate aminotransferase: hisC.

[CMP-KDO biosynthesis, ribulose-5P => CMP-KDO (module M00063, complete in this genome)]
(1) D-Ribulose 5-phosphate <=> D-Arabinose 5-phosphate. D-Arabinose 5-phosphate <=> D-Ribulose 5-phosphate (R01530, EC 5.3.1.13). Catalysed by arabinose-5-phosphate isomerase: ACFN7Z_05780.
(2) D-Arabinose 5-phosphate <=> 3-Deoxy-D-manno-octulosonate 8-phosphate. 3-Deoxy-D-manno-octulosonate 8-phosphate + Orthophosphate <=> Phosphoenolpyruvate + D-Arabinose 5-phosphate + H2O (R03254, EC 2.5.1.55). Catalysed by 2-dehydro-3-deoxyphosphooctonate aldolase (KDO 8-P synthase): kdsA (ACFN7Z_06840).
(3) 3-Deoxy-D-manno-octulosonate 8-phosphate <=> 3-Deoxy-D-manno-octulosonate. Reaction R03350.
(4) 3-Deoxy-D-manno-octulosonate <=> CMP-3-deoxy-D-manno-octulosonate. CTP + 3-Deoxy-D-manno-octulosonate <=> Diphosphate + CMP-3-deoxy-D-manno-octulosonate (R03351, EC 2.7.7.38). Catalysed by 3-deoxy-manno-octulosonate cytidylyltransferase (CMP-KDO synthetase): kdsB (ACFN7Z_07465).

[Biotin biosynthesis, pimeloyl-ACP/CoA => biotin (module M00123, complete in this genome)]
(1) Pimeloyl-[acyl-carrier protein] <=> 8-Amino-7-oxononanoate. Reaction R10124.
(2) New starting compound: Pimeloyl-CoA <=> 8-Amino-7-oxononanoate. Reaction R03210.
(3) 8-Amino-7-oxononanoate <=> 7,8-Diaminononanoate. S-Adenosyl-L-methionine + 8-Amino-7-oxononanoate <=> S-Adenosyl-4-methylthio-2-oxobutanoate + 7,8-Diaminononanoate (R03231, EC 2.6.1.62). Catalysed by adenosylmethionine---8-amino-7-oxononanoate aminotransferase: bioA (ACFN7Z_03525).
(4) 7,8-Diaminononanoate <=> Dethiobiotin. ATP + 7,8-Diaminononanoate + CO2 <=> ADP + Orthophosphate + Dethiobiotin (R03182, EC 6.3.3.3). Catalysed by dethiobiotin synthetase: bioD (ACFN7Z_03540).
(5) Dethiobiotin <=> Biotin. Dethiobiotin + Sulfur donor + 2 S-Adenosyl-L-methionine + 2 e- + 2 H+ <=> Biotin + 2 L-Methionine + 2 5'-Deoxyadenosine (R01078, EC 2.8.1.6). Catalysed by biotin synthase: bioB (ACFN7Z_05435), bioB (ACFN7Z_07080).

[Betaine biosynthesis, choline => betaine (module M00555, complete in this genome)]
(1) Choline <=> Betaine aldehyde. Choline + Acceptor <=> Betaine aldehyde + Reduced acceptor (R01025, EC 1.1.99.1). Catalysed by choline dehydrogenase: betA (ACFN7Z_06885).
(2) Betaine aldehyde <=> Betaine. Betaine aldehyde + NAD+ + H2O <=> Betaine + NADH + 2 H+ (R02565, EC 1.2.1.8). Catalysed by betaine-aldehyde dehydrogenase: betB (ACFN7Z_06890). Alternatively: Betaine aldehyde + NADP+ + H2O <=> Betaine + NADPH + 2 H+ (R02566, EC 1.2.1.8). Catalysed by betaine-aldehyde dehydrogenase: betB.

[Arginine biosynthesis, ornithine => arginine (module M00844, complete in this genome)]
(1) Carbamoyl phosphate + L-Ornithine <=> L-Citrulline. Carbamoyl phosphate + L-Ornithine <=> Orthophosphate + L-Citrulline (R01398, EC 2.1.3.3). Catalysed by ornithine carbamoyltransferase: argF (ACFN7Z_07030).
(2) L-Citrulline + L-Aspartate <=> N-(L-Arginino)succinate. ATP + L-Citrulline + L-Aspartate <=> AMP + Diphosphate + N-(L-Arginino)succinate (R01954, EC 6.3.4.5). Catalysed by argininosuccinate synthase: argG (ACFN7Z_11090).
(3) N-(L-Arginino)succinate <=> L-Arginine + Fumarate. N-(L-Arginino)succinate <=> Fumarate + L-Arginine (R01086, EC 4.3.2.1). Catalysed by argininosuccinate lyase: argH (ACFN7Z_16210).

[Cysteine biosynthesis, serine => cysteine (module M00021, complete in this genome)]
(1) L-Serine <=> O-Acetyl-L-serine. L-Serine + Acetyl-CoA <=> O-Acetyl-L-serine + CoA (R00586, EC 2.3.1.30). Catalysed by serine O-acetyltransferase: cysE (ACFN7Z_05850).
(2) O-Acetyl-L-serine + Hydrogen sulfide <=> L-Cysteine. O-Acetyl-L-serine + Hydrogen sulfide <=> L-Cysteine + Acetate (R00897, EC 2.5.1.47). Catalysed by cysteine synthase: cysK (ACFN7Z_08865).

[Adenine ribonucleotide biosynthesis, IMP => ADP,ATP (module M00049, complete in this genome)]
(1) IMP <=> N6-(1,2-Dicarboxyethyl)-AMP. Reaction R01135.
(2) N6-(1,2-Dicarboxyethyl)-AMP <=> AMP. N6-(1,2-Dicarboxyethyl)-AMP <=> Fumarate + AMP (R01083, EC 4.3.2.2). Catalysed by adenylosuccinate lyase: purB.
(3) AMP => ADP. Reaction R00127 or R00333.
(4) ADP <=> ATP. ATP + NDP <=> ADP + Nucleoside triphosphate (R00331, EC 2.7.4.6). Catalysed by nucleoside-diphosphate kinase: ndk.

[Glutathione biosynthesis, glutamate => glutathione (module M00118, complete in this genome)]
(1) L-Glutamate <=> gamma-L-Glutamyl-L-cysteine. ATP + L-Glutamate + L-Cysteine <=> ADP + Orthophosphate + gamma-L-Glutamyl-L-cysteine (R00894, EC 6.3.2.2). Catalysed by glutamate---cysteine ligase: gshA (ACFN7Z_00475).
(2) gamma-L-Glutamyl-L-cysteine <=> Glutathione. ATP + gamma-L-Glutamyl-L-cysteine + Glycine <=> ADP + Orthophosphate + Glutathione (R00497, EC 6.3.2.3). Catalysed by glutathione synthase: gshB (ACFN7Z_00630).

[Proline degradation, proline => glutamate (module M00970, complete in this genome)]
(1) L-Proline <=> (S)-1-Pyrroline-5-carboxylate. L-Proline + Quinone <=> (S)-1-Pyrroline-5-carboxylate + Hydroquinone (R01253, EC 1.5.5.2). Catalysed by RHH-type transcriptional regulator, proline utilization regulon repressor / proline dehydrogenase / delta 1-pyrroline-5-carboxylate dehydrogenase: putA (ACFN7Z_07865).
(2) (S)-1-Pyrroline-5-carboxylate <=> L-Glutamate 5-semialdehyde. L-Glutamate 5-semialdehyde <=> (S)-1-Pyrroline-5-carboxylate + H2O (R03314). Non-enzymatic.
(3) L-Glutamate 5-semialdehyde <=> L-Glutamate. L-Glutamate 5-semialdehyde + NADP+ + H2O <=> L-Glutamate + NADPH + H+ (R13148, EC 1.2.1.88). Catalysed by RHH-type transcriptional regulator, proline utilization regulon repressor / proline dehydrogenase / delta 1-pyrroline-5-carboxylate dehydrogenase: putA.

[Thiamine salvage pathway, HMP/HET => TMP (module M00899, complete in this genome)]
(1) 5-(2-Hydroxyethyl)-4-methylthiazole <=> 4-Methyl-5-(2-phosphooxyethyl)thiazole. ATP + 5-(2-Hydroxyethyl)-4-methylthiazole <=> ADP + 4-Methyl-5-(2-phosphooxyethyl)thiazole (R04448, EC 2.7.1.50). Catalysed by hydroxyethylthiazole kinase: thiM (ACFN7Z_07610).
(2) New starting compound: 4-Amino-5-hydroxymethyl-2-methylpyrimidine <=> 4-Amino-2-methyl-5-(phosphooxymethyl)pyrimidine. Reaction R03471.
(3) 4-Amino-2-methyl-5-(phosphooxymethyl)pyrimidine <=> 4-Amino-5-hydroxymethyl-2-methylpyrimidine diphosphate. Reaction R04509.
(4) 4-Amino-5-hydroxymethyl-2-methylpyrimidine diphosphate + 4-Methyl-5-(2-phosphooxyethyl)thiazole <=> Thiamin monophosphate. 4-Amino-5-hydroxymethyl-2-methylpyrimidine diphosphate + 4-Methyl-5-(2-phosphooxyethyl)thiazole <=> Diphosphate + Thiamin monophosphate (R03223, EC 2.5.1.3). Catalysed by thiamine-phosphate pyrophosphorylase: thiE (ACFN7Z_07210).

[Pentose phosphate pathway (Pentose phosphate cycle) (module M00004, partly present)]
(1) beta-D-Glucose 6-phosphate <=> D-Glucono-1,5-lactone 6-phosphate. Reaction R02736 or R10907.
(2) D-Glucono-1,5-lactone 6-phosphate <=> 6-Phospho-D-gluconate. Reaction R02035.
(3) 6-Phospho-D-gluconate <=> D-Ribulose 5-phosphate. Reaction R01528 or R10221.
(4) D-Ribulose 5-phosphate <=> D-Xylulose 5-phosphate. Reaction R01529.
(5) From the product of step 3: D-Ribulose 5-phosphate <=> D-Ribose 5-phosphate. Reaction R01056 (rpiA), as in step 5 of module M00007.
(6) D-Ribose 5-phosphate + D-Xylulose 5-phosphate <=> Sedoheptulose 7-phosphate + D-Glyceraldehyde 3-phosphate. Reaction R01641 (tkt), as in step 3 of module M00007.
(7) Sedoheptulose 7-phosphate + D-Glyceraldehyde 3-phosphate <=> D-Erythrose 4-phosphate + D-Fructose 6-phosphate. Reaction R08575 (tal), as in step 2 of module M00007.
(8) D-Erythrose 4-phosphate + D-Xylulose 5-phosphate <=> D-Fructose 6-phosphate + D-Glyceraldehyde 3-phosphate. Reaction R01067 (tkt), as in step 1 of module M00007.
(9) D-Fructose 6-phosphate <=> alpha-D-Glucose 6-phosphate. alpha-D-Glucose 6-phosphate <=> D-Fructose 6-phosphate (R13199, EC 5.3.1.9). Catalysed by glucose-6-phosphate isomerase: pgi (ACFN7Z_17145).
(10) alpha-D-Glucose 6-phosphate <=> beta-D-Glucose 6-phosphate (R02739, EC 5.3.1.9). Catalysed by glucose-6-phosphate isomerase: pgi.

[Siroheme biosynthesis, glutamyl-tRNA => siroheme (module M00846, partly present)]
(1) L-Glutamyl-tRNA(Glu) <=> (S)-4-Amino-5-oxopentanoate. Reaction R04109 (hemA), as in step 2 of module M00121.
(2) (S)-4-Amino-5-oxopentanoate <=> 5-Aminolevulinate. Reaction R02272.
(3) 5-Aminolevulinate <=> Porphobilinogen. Reaction R00036 (hemB), as in step 4 of module M00121.
(4) Porphobilinogen <=> Hydroxymethylbilane. Reaction R00084 (hemC), as in step 5 of module M00121.
(5) Hydroxymethylbilane <=> Uroporphyrinogen III. Reaction R03165.
(6) Uroporphyrinogen III <=> Precorrin 2. 2 S-Adenosyl-L-methionine + Uroporphyrinogen III <=> 2 S-Adenosyl-L-homocysteine + Precorrin 2 (R03194, EC 2.1.1.107). Catalysed by uroporphyrin-III C-methyltransferase / precorrin-2 dehydrogenase / sirohydrochlorin ferrochelatase: cysG (ACFN7Z_03940).
(7) Precorrin 2 <=> Sirohydrochlorin. Precorrin 2 + NAD+ <=> Sirohydrochlorin + NADH + H+ (R03947, EC 1.3.1.76). Catalysed by uroporphyrin-III C-methyltransferase / precorrin-2 dehydrogenase / sirohydrochlorin ferrochelatase: cysG.
(8) Sirohydrochlorin <=> Siroheme. Siroheme + 2 H+ <=> Fe2+ + Sirohydrochlorin (R02864, EC 4.99.1.4). Catalysed by uroporphyrin-III C-methyltransferase / precorrin-2 dehydrogenase / sirohydrochlorin ferrochelatase: cysG.

[Pyridoxal phosphate biosynthesis, erythrose-4P => pyridoxal-P (module M00124, partly present)]
(1) D-Erythrose 4-phosphate <=> 4-Phospho-D-erythronate. Reaction R01825.
(2) 4-Phospho-D-erythronate <=> 2-Oxo-3-hydroxy-4-phosphobutanoate. Reaction R04210.
(3) 2-Oxo-3-hydroxy-4-phosphobutanoate <=> O-Phospho-4-hydroxy-L-threonine. O-Phospho-4-hydroxy-L-threonine + 2-Oxoglutarate <=> 2-Oxo-3-hydroxy-4-phosphobutanoate + L-Glutamate (R05085, EC 2.6.1.52). Catalysed by phosphoserine aminotransferase: serC (ACFN7Z_04770).
(4) O-Phospho-4-hydroxy-L-threonine <=> 2-Amino-3-oxo-4-phosphonooxybutyrate. O-Phospho-4-hydroxy-L-threonine + NAD+ <=> 2-Amino-3-oxo-4-phosphonooxybutyrate + NADH + H+ (R05681, EC 1.1.1.262). Catalysed by 4-hydroxythreonine-4-phosphate dehydrogenase: pdxA (ACFN7Z_03080).
(5) 2-Amino-3-oxo-4-phosphonooxybutyrate <=> 3-Amino-2-oxopropyl phosphate. 2-Amino-3-oxo-4-phosphonooxybutyrate <=> 3-Amino-2-oxopropyl phosphate + CO2 (R07406, EC 1.1.1.262). Catalysed by 4-hydroxythreonine-4-phosphate dehydrogenase: pdxA.
(6) 3-Amino-2-oxopropyl phosphate <=> Pyridoxine phosphate. 3-Amino-2-oxopropyl phosphate + 1-Deoxy-D-xylulose 5-phosphate <=> Pyridoxine phosphate + Orthophosphate + 2 H2O (R05838, EC 2.6.99.2). Catalysed by pyridoxine 5-phosphate synthase: pdxJ (ACFN7Z_10235).
(7) Pyridoxine phosphate <=> Pyridoxal phosphate. Pyridoxine phosphate + Oxygen <=> Hydrogen peroxide + Pyridoxal phosphate (R00278, EC 1.4.3.5). Catalysed by pyridoxamine 5'-phosphate oxidase: pdxH (ACFN7Z_00715).

[Ornithine-ammonia cycle (module M00978, partly present)]
(1) Ammonia <=> L-Glutamine. ATP + L-Glutamate + Ammonia <=> ADP + Orthophosphate + L-Glutamine (R00253, EC 6.3.1.2). Catalysed by glutamine synthetase: glnA (ACFN7Z_04590).
(2) L-Glutamine <=> Carbamoyl phosphate. 2 ATP + L-Glutamine + HCO3- + H2O <=> 2 ADP + Orthophosphate + L-Glutamate + Carbamoyl phosphate (R00575, EC 6.3.5.5). Catalysed by carbamoyl-phosphate synthase large subunit: carB (ACFN7Z_04320); carbamoyl-phosphate synthase small subunit: carA (ACFN7Z_04325).
(3) Carbamoyl phosphate <=> L-Citrulline. Reaction R01398 (argF), as in step 1 of module M00844.
(4) L-Citrulline <=> N-(L-Arginino)succinate. Reaction R01954 (argG), as in step 2 of module M00844.
(5) N-(L-Arginino)succinate <=> L-Arginine. Reaction R01086 (argH), as in step 3 of module M00844.
(6) L-Arginine <=> CO2 + Ammonia. Reaction R13308.

[Deoxyribonucleotide biosynthesis, ADP/GDP/CDP/UDP => dATP/dGTP/dCTP/dUTP (module M00053, partly present)]
(1) ADP <=> dADP. Reaction R02017.
(2) dADP <=> dATP. ATP + dADP <=> ADP + dATP (R01137, EC 2.7.4.6). Catalysed by nucleoside-diphosphate kinase: ndk.
(3) New starting compound: GDP <=> dGDP. Reaction R02019.
(4) dGDP <=> dGTP. ATP + dGDP <=> ADP + dGTP (R01857, EC 2.7.4.6). Catalysed by nucleoside-diphosphate kinase: ndk.
(5) New starting compound: CDP <=> dCDP. Reaction R02024.
(6) dCDP <=> dCTP. ATP + dCDP <=> ADP + dCTP (R02326, EC 2.7.4.6). Catalysed by nucleoside-diphosphate kinase: ndk.
(7) New starting compound: UDP <=> dUDP. Reaction R02018.
(8) dUDP <=> dUTP. Reaction R02331 (ndk), as in step 2 of module M00938.

[Ornithine biosynthesis, glutamate => ornithine (module M00028, partly present)]
(1) L-Glutamate <=> N-Acetyl-L-glutamate. Acetyl-CoA + L-Glutamate <=> CoA + N-Acetyl-L-glutamate (R00259, EC 2.3.1.1). Catalysed by amino-acid N-acetyltransferase: argA (ACFN7Z_17315).
(2) N-Acetyl-L-glutamate <=> N-Acetyl-L-glutamate 5-phosphate. ATP + N-Acetyl-L-glutamate <=> ADP + N-Acetyl-L-glutamate 5-phosphate (R02649, EC 2.7.2.8). Catalysed by acetylglutamate kinase: argB (ACFN7Z_13940).
(3) N-Acetyl-L-glutamate 5-phosphate <=> N-Acetyl-L-glutamate 5-semialdehyde. N-Acetyl-L-glutamate 5-semialdehyde + Orthophosphate + NADP+ <=> N-Acetyl-L-glutamate 5-phosphate + NADPH + H+ (R03443, EC 1.2.1.38). Catalysed by N-acetyl-gamma-glutamyl-phosphate reductase: argC (ACFN7Z_07000).
(4) N-Acetyl-L-glutamate 5-semialdehyde <=> N-Acetylornithine. Reaction R02283.
(5) N-Acetylornithine <=> L-Ornithine. Reaction R00669 or R02282.

[Pyrimidine ribonucleotide biosynthesis, UMP => UDP/UTP,CDP/CTP (module M00052, partly present)]
(1) UMP <=> UDP. ATP + UMP <=> ADP + UDP (R00158, EC 2.7.4.22). Catalysed by uridylate kinase: pyrH (ACFN7Z_06650).
(2) UDP <=> UTP. ATP + UDP <=> ADP + UTP (R00156, EC 2.7.4.6). Catalysed by nucleoside-diphosphate kinase: ndk.
(3) UTP <=> CTP. Reaction R00571 or R00573.
(4) CTP <=> CDP. ATP + CDP <=> ADP + CTP (R00570, EC 2.7.4.6). Catalysed by nucleoside-diphosphate kinase: ndk.

[C1-unit interconversion, prokaryotes (module M00140, partly present)]
(1) Tetrahydrofolate <=> 5,10-Methylenetetrahydrofolate. 5,10-Methylenetetrahydrofolate + Glycine + H2O <=> Tetrahydrofolate + L-Serine (R00945, EC 2.1.2.1). Catalysed by glycine hydroxymethyltransferase: glyA (ACFN7Z_04995).
(2) 5,10-Methylenetetrahydrofolate <=> 5,10-Methenyltetrahydrofolate. 5,10-Methylenetetrahydrofolate + NADP+ <=> 5,10-Methenyltetrahydrofolate + NADPH (R01220, EC 1.5.1.5). Catalysed by methylenetetrahydrofolate dehydrogenase (NADP+) / methenyltetrahydrofolate cyclohydrolase: folD (ACFN7Z_11645).
(3) 5,10-Methenyltetrahydrofolate <=> 10-Formyltetrahydrofolate. 5,10-Methenyltetrahydrofolate + H2O <=> 10-Formyltetrahydrofolate + H+ (R01655, EC 3.5.4.9). Catalysed by methylenetetrahydrofolate dehydrogenase (NADP+) / methenyltetrahydrofolate cyclohydrolase: folD.
(4) 10-Formyltetrahydrofolate <=> Tetrahydrofolate. Reaction R00943.

[Pantothenate biosynthesis, valine/L-aspartate => pantothenate (module M00119, partly present)]
(1) L-Valine <=> 3-Methyl-2-oxobutanoic acid. Reaction R01214.
(2) 3-Methyl-2-oxobutanoic acid <=> 2-Dehydropantoate. 5,10-Methylenetetrahydrofolate + 3-Methyl-2-oxobutanoic acid + H2O <=> Tetrahydrofolate + 2-Dehydropantoate (R01226, EC 2.1.2.11). Catalysed by 3-methyl-2-oxobutanoate hydroxymethyltransferase: panB (ACFN7Z_14540).
(3) 2-Dehydropantoate <=> (R)-Pantoate. Reaction R02472.
(4) New starting compound: L-Aspartate <=> beta-Alanine. L-Aspartate <=> beta-Alanine + CO2 (R00489, EC 4.1.1.11). Catalysed by aspartate 1-decarboxylase: panD (ACFN7Z_04060).
(5) (R)-Pantoate + beta-Alanine <=> Pantothenate. ATP + (R)-Pantoate + beta-Alanine <=> AMP + Diphosphate + Pantothenate (R02473, EC 6.3.2.1). Catalysed by pantoate--beta-alanine ligase: panC (ACFN7Z_14535).

[Threonine biosynthesis, aspartate => homoserine => threonine (module M00018, partly present)]
(1) L-Aspartate <=> 4-Phospho-L-aspartate. Reaction R00480.
(2) 4-Phospho-L-aspartate <=> L-Aspartate 4-semialdehyde. Reaction R02291 (asd), as in step 2 of module M00016.
(3) L-Aspartate 4-semialdehyde <=> L-Homoserine. Reaction R01773 or R01775.
(4) L-Homoserine <=> O-Phospho-L-homoserine. ATP + L-Homoserine <=> ADP + O-Phospho-L-homoserine (R01771, EC 2.7.1.39). Catalysed by phosphoserine / homoserine phosphotransferase: thrH (ACFN7Z_12575).
